Model Exported from COBRA Toolbox (emilpaulitz/PCM): MetaCyc:heme b biosynthesis I (aerobic)
Organism: an organism or community that the file does not name
9 reactions and 7 genes.

1. coproporphyrinogen III oxidase d0, EC 1.3.3.3
   O2, oxygen + 2 H+, proton + Coproporphyrinogen_III + 0.639149 prot_G00237 => 2 H2O, water + Protoporphyrinogen_IX + 2 CO2, carbon dioxide  (chloroplast)
   Genes: ATShahdara_1G12360

2. protoporphyrinogen-IX:oxygen oxidoreductase, EC 1.3.3.4
   3 O2, oxygen + Protoporphyrinogen_IX + 2.22292 prot_G01157 => 3 Hydrogen peroxide + Protoporphyrin  (chloroplast)
   Genes: ATShahdara_4G11820

3. protoheme ferro-lyase (protoporphyrin-forming), EC 4.98.1.1
   Protoporphyrin + Fe2+ + 183.091 prot_O04921 => Heme + 2 H+, proton  (chloroplast)
   Genes: At2g30390

4. protoheme ferro-lyase (protoporphyrin-forming) (reversible), EC 4.98.1.1
   Heme + 2 H+, proton + 0.0271164 prot_O04921 => Protoporphyrin + Fe2+  (chloroplast)
   Genes: At2g30390

5. protoheme ferro-lyase (protoporphyrin-forming), EC 4.98.1.1
   Protoporphyrin + Fe2+ + 40.071 prot_P42043 => Heme + 2 H+, proton  (chloroplast)
   Genes: At5g26030

6. protoheme ferro-lyase (protoporphyrin-forming) (reversible), EC 4.98.1.1
   Heme + 2 H+, proton + 0.02492 prot_P42043 => Protoporphyrin + Fe2+  (chloroplast)
   Genes: At5g26030

7. coproporphyrinogen III oxidase d0, EC 1.3.3.3
   O2, oxygen + 2 H+, proton + Coproporphyrinogen_III + 0.604236 prot_G01164 => 2 H2O, water + Protoporphyrinogen_IX + 2 CO2, carbon dioxide  (chloroplast)
   Genes: ATShahdara_4G13440

8. uroporphyrinogen III decarboxylase d0, EC 4.1.1.37
   4 H+, proton + Uroporphyrinogen_III + 31.877 prot_G00583 => Coproporphyrinogen_III + 4 CO2, carbon dioxide  (chloroplast)
   Genes: ATShahdara_2G38560

9. uroporphyrinogen III decarboxylase d0, EC 4.1.1.37
   4 H+, proton + Uroporphyrinogen_III + 33.8906 prot_G00719 => Coproporphyrinogen_III + 4 CO2, carbon dioxide  (chloroplast)
   Genes: ATShahdara_3G18640

Genes: ATShahdara_1G12360, ATShahdara_4G13440, At2g30390, At5g26030, ATShahdara_4G11820, ATShahdara_2G38560, ATShahdara_3G18640